AGORA 1.03 Bacillus cereus G9842: Tryptophan metabolism
Organism: Bacillus cereus G9842
14 reactions and 19 genes.

reaction | equation | compartment | EC | gene rule | PMID
Acetyl Coenzyme A C-Acetyltransferase | 2 Acetyl-CoA ⇌ Acetoacetyl-CoA + CoA | cytosol | 2.3.1.9 | (6666666.58845.peg.4053 or 6666666.58845.peg.3587 or 6666666.58845.peg.5032) or (6666666.58845.peg.4053 or 6666666.58845.peg.3587 or 6666666.58845.peg.5032) or 6666666.58845.peg.5351 | -
anthranilate synthase | chorismate + L-glutamine → anthranilate + L-glutamate(1-) + H+ + pyruvate | cytosol | 4.1.3.27 | 6666666.58845.peg.1142 and 6666666.58845.peg.1143 | -
anthranilate phosphoribosyltransferase | anthranilate + 5-Phospho-alpha-D-ribose 1-diphosphate → Diphosphate + N-(5-Phospho-D-ribosyl)anthranilate | cytosol | 2.4.2.18 | 6666666.58845.peg.1144 | -
phosphoribosylanthranilate isomerase | N-(5-Phospho-D-ribosyl)anthranilate ⇌ 1-(2-Carboxyphenylamino)-1-deoxy-D-ribulose 5-phosphate | cytosol | 5.3.1.24 | 405531.7.peg.1144 | -
indole-3-glycerol-phosphate synthase | 1-(2-Carboxyphenylamino)-1-deoxy-D-ribulose 5-phosphate + H+ → C-(3-Indolyl)-glycerol 3-phosphate + CO2 + H2O | cytosol | 4.1.1.48 | 6666666.58845.peg.1145 | -
tryptophan synthase (indoleglycerol phosphate) | C-(3-Indolyl)-glycerol 3-phosphate + L-serine → Glyceraldehyde 3-phosphate + H2O + L-tryptophan | cytosol | 4.2.1.20 | 6666666.58845.peg.1147 and 6666666.58845.peg.1148 | -
Tryptophan 2-monooxygenase | O2 + L-tryptophan ⇌ CO2 + H2O + Indole-3-acetamide | cytosol | - | 6666666.58845.peg.1770 or 6666666.58845.peg.1893 | -
L-Tryptophan:Oxygen 2, 3-Oxidoreductase (Decyclizing) | O2 + L-tryptophan → N-formyl-L-kynurenine | cytosol | 1.13.11.11, 1.13.11.52 | 6666666.58845.peg.2649 | -
N-Formyl-L-Kynurenine Amidohydrolase | N-formyl-L-kynurenine + H2O → L-kynurenine + Formate + H+ | cytosol | 3.5.1.9 | 6666666.58845.peg.2650 or 6666666.58845.peg.337 | -
tryptophan transaminase | 2-Oxoglutarate + L-tryptophan ⇌ L-glutamate(1-) + Indolepyruvate | cytosol | 2.6.1.27 | 405531.7.peg.1416 or 405531.7.peg.2900 | -
tryptophan synthase (indoleglycerol phosphate) | C-(3-Indolyl)-glycerol 3-phosphate → Glyceraldehyde 3-phosphate + Indole | cytosol | 4.1.2.8, 4.2.1.20 | 6666666.58845.peg.1147 and 6666666.58845.peg.1148 | -
tryptophan synthase (indole) | Indole + L-serine → H2O + L-tryptophan | cytosol | 4.2.1.122, 4.2.1.20 | 6666666.58845.peg.1147 and 6666666.58845.peg.1148 | -
anthranilate synthase 2 | chorismate + Ammonium → anthranilate + H2O + H+ + pyruvate | cytosol | 4.1.3.27 | 6666666.58845.peg.1142 and 6666666.58845.peg.1143 | -
3-Hydroxy-L-Kynurenine Hydrolase | H2O + 3-hydroxy-L-kynurenine → 3-hydroxyanthranilate + L-alanine | cytosol | 3.7.1.3 | 6666666.58845.peg.2651 | -